Mismatch repair - Sinorhizobium meliloti RMO17
KEGG pathway smer03430
Organism: Sinorhizobium meliloti RMO17 (Prokaryotes > Bacteria > Alphaproteobacteria > Sinorhizobium)
Genes are placed on KEGG's reference pathway by orthology. The organism may not use every step.
Class: Genetic Information Processing > Replication and repair

Genes
DU99_02110: DNA mismatch repair protein MutS [K03555]
DU99_04205: DNA mismatch repair protein MutL [K03572]
DU99_12040: ATP-dependent DNA helicase [K03657; EC 5.6.2.4]
DU99_18190: ATP-dependent DNA helicase [K03657; EC 5.6.2.4]
DU99_01615: exodeoxyribonuclease VII large subunit [K03601; EC 3.1.11.6]
DU99_04550: exodeoxyribonuclease VII small subunit [K03602; EC 3.1.11.6]
DU99_09435: single-stranded DNA exonuclease [K07462; EC 3.1.-.-]
DU99_08165: single-stranded DNA-binding protein [K03111]
DU99_06725: DNA polymerase III subunit alpha [K02337; EC 2.7.7.7]
DU99_01805: DNA polymerase III subunit beta [K02338; EC 2.7.7.7]
DU99_01190: DNA polymerase III subunits gamma and tau [K02343; EC 2.7.7.7]
DU99_17940: DNA polymerase III subunit delta [K02340; EC 2.7.7.7]
DU99_08415: DNA polymerase III subunit delta' [K02341; EC 2.7.7.7]
DU99_00025: DNA polymerase III subunit epsilon [K02342; EC 2.7.7.7]
DU99_24730: DNA polymerase III subunit epsilon [K02342; EC 2.7.7.7]
DU99_05990: DNA polymerase III subunit chi [K02339; EC 2.7.7.7]
DU99_12160: NAD-dependent DNA ligase LigA [K01972; EC 6.5.1.2]
